A KEGG organism pathway
Organism: Brenneria rubrifaciens (Prokaryotes > Bacteria > Enterobacteria > Brenneria) (part 9 of 9)
Projected from a reference pathway through KEGG orthologs, so not all of it need apply to this organism.

[Further reactions]
4-Carboxy-4-hydroxy-2-oxoadipate <=> Oxaloacetate. 4-Carboxy-4-hydroxy-2-oxoadipate <=> Oxaloacetate + Pyruvate (R00350, EC 4.1.3.17). Catalysed by 4-hydroxy-4-methyl-2-oxoglutarate aldolase: EH207_07725.
4-Hydroxy-2-oxoglutarate <=> Glyoxylate. 4-Hydroxy-2-oxoglutarate <=> Pyruvate + Glyoxylate (R00470, EC 4.1.3.42). Catalysed by 2-dehydro-3-deoxyphosphogluconate aldolase / (4S)-4-hydroxy-2-oxoglutarate aldolase: EH207_09695.
L-Asparagine <=> L-Aspartate. L-Asparagine + H2O <=> L-Aspartate + Ammonia (R00485, EC 3.5.1.1). Catalysed by L-asparaginase: EH207_09185; L-asparaginase / beta-aspartyl-peptidase: EH207_15455.
L-Asparagine <=> L-Aspartate. ATP + L-Aspartate + L-Glutamine + H2O <=> AMP + Diphosphate + L-Asparagine + L-Glutamate (R00578, EC 6.3.5.4). Catalysed by asparagine synthase (glutamine-hydrolysing): asnB (EH207_03440), EH207_05420.
ITP <=> IDP. ITP + H2O <=> IDP + Orthophosphate (R00719, EC 3.6.1.73). Catalysed by inosine/xanthosine triphosphatase: EH207_14595.
ITP <=> IMP. ITP + H2O <=> IMP + Diphosphate (R00720, EC 3.6.1.66). Catalysed by XTP/dITP diphosphohydrolase: rdgB; nucleoside triphosphate diphosphatase: EH207_13575.
ITP <=> IDP. ATP + IDP <=> ADP + ITP (R00722, EC 2.7.4.6). Catalysed by nucleoside-diphosphate kinase: EH207_12845.
Ethanol <=> Acetaldehyde. Ethanol + NADP+ <=> Acetaldehyde + NADPH + H+ (R00746, EC 1.1.1.2). Catalysed by alcohol dehydrogenase (NADP+): EH207_06460.
Ethanol <=> Acetaldehyde. Ethanol + NAD+ <=> Acetaldehyde + NADH + H+ (R00754, EC 1.1.1.1). Catalysed by S-(hydroxymethyl)glutathione dehydrogenase / alcohol dehydrogenase: EH207_10445; acetaldehyde dehydrogenase / alcohol dehydrogenase: EH207_09115.
Maltose 6'-phosphate <=> D-Glucose 6-phosphate. H2O + Maltose 6'-phosphate <=> D-Glucose + D-Glucose 6-phosphate (R00838, EC 3.2.1.122). Catalysed by maltose-6'-phosphate glucosidase: EH207_07385, EH207_12855.
D-Ribose <=> D-Ribose 5-phosphate. ATP + D-Ribose <=> ADP + D-Ribose 5-phosphate (R01051, EC 2.7.1.15). Catalysed by ribokinase: EH207_17690.
ADP-ribose <=> D-Ribose 5-phosphate. ADP-ribose + H2O <=> AMP + D-Ribose 5-phosphate (R01054, EC 3.6.1.13, 3.6.1.-). Catalysed by ADP-ribose diphosphatase: EH207_01280; ADP compounds hydrolase: nudE (EH207_00415).
Butanal <=> Butanoyl-CoA. Butanal + CoA + NAD+ <=> Butanoyl-CoA + NADH + H+ (R01172, EC 1.2.1.10). Catalysed by acetaldehyde dehydrogenase / alcohol dehydrogenase: EH207_09115.
2-Oxosuccinamate <=> Oxaloacetate. 2-Oxosuccinamate + H2O <=> Oxaloacetate + Ammonia (R00348, EC 3.5.1.3). Catalysed by omega-amidase: EH207_04225.
Phenyllactate <=> Phenylpyruvate. Phenyllactate + NAD+ <=> Phenylpyruvate + NADH + H+ (R01370, EC 1.1.1.237). Catalysed by hydroxycarboxylate dehydrogenase B: EH207_11335.
Phenyllactate <=> Phenylpyruvate. Phenyllactate + NADP+ <=> Phenylpyruvate + NADPH + H+ (R01371, EC 1.1.1.237). Catalysed by hydroxycarboxylate dehydrogenase B: EH207_11335.
Acyl-[acyl-carrier protein] <=> trans-2,3-Dehydroacyl-[acyl-carrier protein]. Acyl-[acyl-carrier protein] + NADP+ <=> trans-2,3-Dehydroacyl-[acyl-carrier protein] + NADPH + H+ (R01404, EC 1.3.1.10). Catalysed by enoyl-[acyl-carrier protein] reductase I: fabI.
5-Methylcytosine <=> Thymine. 5-Methylcytosine + H2O <=> Thymine + Ammonia (R01411, EC 3.5.4.1). Catalysed by cytosine/creatinine deaminase: EH207_13830.
Cob(I)alamin <=> Cobamide coenzyme. ATP + Cob(I)alamin <=> Triphosphate + Cobamide coenzyme (R01492, EC 2.5.1.17). Catalysed by cob(I)alamin adenosyltransferase: cobO.
Deoxycytidine <=> dCMP. dCMP + H2O <=> Deoxycytidine + Orthophosphate (R01664, EC 3.1.3.5, 3.1.3.89). Catalysed by 5'-deoxynucleotidase: EH207_11830; 5'-nucleotidase / UDP-sugar diphosphatase: EH207_04905.
Butanoic acid <=> Butanoyl-CoA. Butanoyl-CoA + Acetate <=> Butanoic acid + Acetyl-CoA (R01179, EC 2.8.3.8). Catalysed by acetate CoA/acetoacetate CoA-transferase alpha subunit: EH207_03330.
Pyridoxal <=> Pyridoxamine. Pyridoxamine + H2O + Oxygen <=> Pyridoxal + Ammonia + Hydrogen peroxide (R01710, EC 1.4.3.5). Catalysed by pyridoxamine 5'-phosphate oxidase: pdxH.
Pyridoxal <=> Pyridoxine. Pyridoxine + Oxygen <=> Pyridoxal + Hydrogen peroxide (R01711, EC 1.4.3.5). Catalysed by pyridoxamine 5'-phosphate oxidase: pdxH.
(R)-S-Lactoylglutathione <=> (R)-Lactate. (R)-S-Lactoylglutathione + H2O <=> Glutathione + (R)-Lactate (R01736, EC 3.1.2.6). Catalysed by hydroxyacylglutathione hydrolase: EH207_09940, gloB (EH207_16325).
2-Keto-D-gluconic acid <=> D-Gluconic acid. D-Gluconic acid + NADP+ <=> 2-Keto-D-gluconic acid + NADPH + H+ (R01739, EC 1.1.1.215). Catalysed by glyoxylate/hydroxypyruvate/2-ketogluconate reductase: ghrB.
O-Acetyl-L-homoserine <=> L-Homoserine. Acetyl-CoA + L-Homoserine <=> CoA + O-Acetyl-L-homoserine (R01776, EC 2.3.1.31). Catalysed by homoserine O-acetyltransferase/O-succinyltransferase: EH207_01490; homoserine O-succinyltransferase/O-acetyltransferase: EH207_15105.
O-Acetyl-L-homoserine <=> L-Homocysteine. O-Acetyl-L-homoserine + Thiosulfate + Thioredoxin + H+ <=> L-Homocysteine + Sulfite + Thioredoxin disulfide + Acetate (R02026). Catalysed by cystathionine gamma-synthase: EH207_16650.
Mannitol <=> D-Mannitol 1-phosphate. D-Mannitol 1-phosphate + H2O <=> Mannitol + Orthophosphate (R02167, EC 3.1.3.22). Catalysed by mannitol-1-/sugar-/sorbitol-6-phosphatase: EH207_11840; mannitol-1-/sugar-/sorbitol-6-/2-deoxyglucose-6-phosphatase: hxpB (EH207_09420).
D-Mannitol 1-phosphate <=> D-Fructose 6-phosphate. D-Mannitol 1-phosphate + NAD+ <=> D-Fructose 6-phosphate + NADH + H+ (R00758, EC 1.1.1.17). Catalysed by mannitol-1-phosphate 5-dehydrogenase: EH207_15625.
Arachidonate <=> Phosphatidylcholine. Phosphatidylcholine + H2O <=> 1-Acyl-sn-glycero-3-phosphocholine + Arachidonate (R01317, EC 3.1.1.4). Catalysed by phospholipase A1/A2: EH207_15980.
Nicotinamide-beta-riboside <=> Nicotinamide. Nicotinamide-beta-riboside + Orthophosphate <=> Nicotinamide + alpha-D-Ribose 1-phosphate (R02294, EC 2.4.2.1). Catalysed by purine-nucleoside phosphorylase: deoD.
Nicotinamide-beta-riboside <=> Nicotinamide D-ribonucleotide. Nicotinamide D-ribonucleotide + H2O <=> Nicotinamide-beta-riboside + Orthophosphate (R02323, EC 3.1.3.5). Catalysed by 5'-nucleotidase / UDP-sugar diphosphatase: EH207_04905.
Nicotinamide D-ribonucleotide <=> NAD+. NAD+ + H2O <=> AMP + Nicotinamide D-ribonucleotide (R00103, EC 3.6.1.22, 3.6.1.9). Catalysed by NAD+ diphosphatase: EH207_16425; nucleoside triphosphate diphosphatase: EH207_13575.
Nicotinamide D-ribonucleotide <=> NAD+. ATP + Nicotinamide D-ribonucleotide <=> Diphosphate + NAD+ (R00137, EC 2.7.7.1, 2.7.7.18). Catalysed by nicotinate-nucleotide adenylyltransferase: EH207_05310; HTH-type transcriptional regulator, transcriptional repressor of NAD biosynthesis genes: nadR.
Nicotinamide D-ribonucleotide <=> Nicotinate D-ribonucleotide. Nicotinamide D-ribonucleotide + H2O <=> Nicotinate D-ribonucleotide + Ammonia (R02322, EC 3.5.1.42). Catalysed by nicotinamide-nucleotide amidase: EH207_03910.
Nicotinamide-beta-riboside <=> Nicotinamide D-ribonucleotide. ATP + Nicotinamide-beta-riboside <=> ADP + Nicotinamide D-ribonucleotide (R02324, EC 2.7.1.22). Catalysed by HTH-type transcriptional regulator, transcriptional repressor of NAD biosynthesis genes: nadR.
Deoxycytidine <=> Deoxyuridine. Deoxycytidine + H2O <=> Deoxyuridine + Ammonia (R02485, EC 3.5.4.5). Catalysed by cytidine deaminase: EH207_10850.
Deoxyuridine <=> dUMP. ATP + Deoxyuridine <=> ADP + dUMP (R02099, EC 2.7.1.21). Catalysed by thymidine kinase: EH207_09120.
Deoxyuridine <=> dUMP. dUMP + H2O <=> Deoxyuridine + Orthophosphate (R02102, EC 3.1.3.5, 3.1.3.89). Catalysed by 5'-deoxynucleotidase: EH207_11830; 5'-nucleotidase / UDP-sugar diphosphatase: EH207_04905.
Deoxyuridine <=> Uracil. Deoxyuridine + Orthophosphate <=> Uracil + 2-Deoxy-D-ribose 1-phosphate (R02484, EC 2.4.2.3, 2.4.2.4, 2.4.2.1). Catalysed by uridine phosphorylase: EH207_15260; thymidine phosphorylase: deoA; purine-nucleoside phosphorylase: deoD.
(R)-S-Lactoylglutathione <=> Methylglyoxal. (R)-S-Lactoylglutathione <=> Glutathione + Methylglyoxal (R02530, EC 4.4.1.5). Catalysed by lactoylglutathione lyase: EH207_07915.
Mannitol <=> D-Mannitol 1-phosphate. Protein N(pi)-phospho-L-histidine + Mannitol <=> Protein histidine + D-Mannitol 1-phosphate (R02704, EC 2.7.1.197). Catalysed by mannitol PTS system EIICBA or EIICB component: EH207_15630.
beta-D-Fructose 6-phosphate <=> alpha-D-Glucose 6-phosphate. alpha-D-Glucose 6-phosphate <=> beta-D-Fructose 6-phosphate (R02740, EC 5.3.1.9). Catalysed by glucose-6-phosphate isomerase: EH207_15070.
2-Deoxy-D-ribose 1-phosphate <=> 2-Deoxy-D-ribose 5-phosphate (R02749, EC 5.4.2.7). Catalysed by phosphopentomutase: deoB.
2-Deoxy-D-ribose 5-phosphate <=> D-Glyceraldehyde 3-phosphate. 2-Deoxy-D-ribose 5-phosphate <=> D-Glyceraldehyde 3-phosphate + Acetaldehyde (R01066, EC 4.1.2.4). Catalysed by deoxyribose-phosphate aldolase: EH207_02510.
2-Deoxy-D-ribose 5-phosphate <=> Deoxyribose. 2-Deoxy-D-ribose 5-phosphate + ADP <=> Deoxyribose + ATP (R02750, EC 2.7.1.15). Catalysed by ribokinase: EH207_17690.
3-Oxoacyl-[acyl-carrier protein] <=> (3R)-3-Hydroxyacyl-[acyl-carrier protein]. (3R)-3-Hydroxyacyl-[acyl-carrier protein] + NADP+ <=> 3-Oxoacyl-[acyl-carrier protein] + NADPH + H+ (R02767, EC 1.1.1.100). Catalysed by 3-oxoacyl-[acyl-carrier protein] reductase: EH207_06335, fabG, EH207_07515.
(3R)-3-Hydroxyacyl-[acyl-carrier protein] <=> trans-2,3-Dehydroacyl-[acyl-carrier protein]. (3R)-3-Hydroxyacyl-[acyl-carrier protein] <=> trans-2,3-Dehydroacyl-[acyl-carrier protein] + H2O (R10208, EC 4.2.1.59). Catalysed by 3-hydroxyacyl-[acyl-carrier protein] dehydratase / trans-2-decenoyl-[acyl-carrier protein] isomerase: EH207_06990; 3-hydroxyacyl-[acyl-carrier-protein] dehydratase: fabZ.
UDP-N-acetylmuramoyl-L-alanine <=> UDP-N-acetylmuramoyl-L-alanyl-D-glutamate. ATP + UDP-N-acetylmuramoyl-L-alanine + D-Glutamate <=> ADP + Orthophosphate + UDP-N-acetylmuramoyl-L-alanyl-D-glutamate (R02783, EC 6.3.2.9). Catalysed by UDP-N-acetylmuramoylalanine--D-glutamate ligase: EH207_14175.
UDP-N-acetylmuramoyl-L-alanyl-gamma-D-glutamyl-L-lysine <=> UDPMurNAc(oyl-L-Ala-D-gamma-Glu-L-Lys-D-Ala-D-Ala). ATP + UDP-N-acetylmuramoyl-L-alanyl-gamma-D-glutamyl-L-lysine + D-Alanyl-D-alanine <=> ADP + Orthophosphate + UDPMurNAc(oyl-L-Ala-D-gamma-Glu-L-Lys-D-Ala-D-Ala) (R04573, EC 6.3.2.10). Catalysed by UDP-N-acetylmuramoyl-tripeptide--D-alanyl-D-alanine ligase: EH207_14185.
UDPMurNAc(oyl-L-Ala-D-gamma-Glu-L-Lys-D-Ala-D-Ala) <=> MurAc(oyl-L-Ala-D-gamma-Glu-L-Lys-D-Ala-D-Ala)-diphospho-undecaprenol. UDPMurNAc(oyl-L-Ala-D-gamma-Glu-L-Lys-D-Ala-D-Ala) + di-trans,poly-cis-Undecaprenyl phosphate <=> UMP + MurAc(oyl-L-Ala-D-gamma-Glu-L-Lys-D-Ala-D-Ala)-diphospho-undecaprenol (R05629, EC 2.7.8.13). Catalysed by phospho-N-acetylmuramoyl-pentapeptide-transferase: EH207_14180.
MurAc(oyl-L-Ala-D-gamma-Glu-L-Lys-D-Ala-D-Ala)-diphospho-undecaprenol <=> Undecaprenyl-diphospho-N-acetylmuramoyl-(N-acetylglucosamine)-L-alanyl-gamma-D-glutamyl-L-lysyl-D-alanyl-D-alanine. MurAc(oyl-L-Ala-D-gamma-Glu-L-Lys-D-Ala-D-Ala)-diphospho-undecaprenol + UDP-N-acetyl-alpha-D-glucosamine <=> Undecaprenyl-diphospho-N-acetylmuramoyl-(N-acetylglucosamine)-L-alanyl-gamma-D-glutamyl-L-lysyl-D-alanyl-D-alanine + UDP (R05662, EC 2.4.1.227). Catalysed by UDP-N-acetylglucosamine--N-acetylmuramyl-(pentapeptide) pyrophosphoryl-undecaprenol N-acetylglucosamine transferase: murG.
XTP <=> Xanthosine 5'-phosphate. XTP + H2O <=> Xanthosine 5'-phosphate + Diphosphate (R02720, EC 3.6.1.66). Catalysed by XTP/dITP diphosphohydrolase: rdgB.
Pantetheine <=> Pantetheine 4'-phosphate. ATP + Pantetheine <=> ADP + Pantetheine 4'-phosphate (R02971, EC 2.7.1.33). Catalysed by type I pantothenate kinase: EH207_16555.
UDP-N-acetylmuramoyl-L-alanine <=> UDP-N-acetylmuramate. ATP + UDP-N-acetylmuramate + L-Alanine <=> ADP + Orthophosphate + UDP-N-acetylmuramoyl-L-alanine (R03193, EC 6.3.2.8). Catalysed by UDP-N-acetylmuramate--alanine ligase: EH207_14160.
O-Acetyl-L-homoserine <=> L-Cystathionine. O-Acetyl-L-homoserine + L-Cysteine <=> L-Cystathionine + Acetate (R03217, EC 2.5.1.48). Catalysed by cystathionine gamma-synthase: EH207_16650.
(R)-3-(4-Hydroxyphenyl)lactate <=> 3-(4-Hydroxyphenyl)pyruvate. (R)-3-(4-Hydroxyphenyl)lactate + NAD+ <=> 3-(4-Hydroxyphenyl)pyruvate + NADH + H+ (R03337, EC 1.1.1.237). Catalysed by hydroxycarboxylate dehydrogenase B: EH207_11335.
(R)-3-(4-Hydroxyphenyl)lactate <=> 3-(4-Hydroxyphenyl)pyruvate. (R)-3-(4-Hydroxyphenyl)lactate + NADP+ <=> 3-(4-Hydroxyphenyl)pyruvate + NADPH + H+ (R03339, EC 1.1.1.237). Catalysed by hydroxycarboxylate dehydrogenase B: EH207_11335.
Carbamate <=> Carbamoyl phosphate. ATP + Carbamate <=> ADP + Carbamoyl phosphate (R01395, EC 6.3.5.5). Catalysed by carbamoyl-phosphate synthase large subunit: EH207_14460; carbamoyl-phosphate synthase small subunit: EH207_14465.
D-Allose 6-phosphate <=> D-Allulose 6-phosphate (R09030, EC 5.3.1.6). Catalysed by ribose 5-phosphate isomerase B: rpiB.
L-Selenocysteine <=> L-Alanine + Hydrogen selenide. L-Selenocysteine + Reduced acceptor <=> Hydrogen selenide + L-Alanine + Acceptor (R03599, EC 4.4.1.16). Catalysed by cysteine desulfurase / selenocysteine lyase: sufS (EH207_07460).
Linoleate <=> Phosphatidylcholine. Phosphatidylcholine + H2O <=> 1-Acyl-sn-glycero-3-phosphocholine + Linoleate (R07064, EC 3.1.1.4). Catalysed by phospholipase A1/A2: EH207_15980.
Glutaminyl-tRNA <=> L-Glutamine. ATP + L-Glutamine + tRNA(Gln) <=> AMP + Diphosphate + Glutaminyl-tRNA (R03652, EC 6.1.1.18). Catalysed by glutaminyl-tRNA synthetase: glnS (EH207_05445).
Phylloquinone <=> Phylloquinol. Phylloquinone + NADH + H+ <=> Phylloquinol + NAD+ (R03816, EC 1.6.5.2). Catalysed by NAD(P)H dehydrogenase (quinone): EH207_17960.
Glutaminyl-tRNA <=> L-Glutamyl-tRNA(Gln). Glutaminyl-tRNA + L-Glutamate + Orthophosphate + ADP <=> L-Glutamyl-tRNA(Gln) + L-Glutamine + ATP + H2O (R03905, EC 6.3.5.7). Catalysed by aspartyl-tRNA(Asn)/glutamyl-tRNA(Gln) amidotransferase subunit A: EH207_04975.
3-Hydroxyisovaleryl-CoA <=> 3-Methylcrotonyl-CoA. 3-Hydroxyisovaleryl-CoA <=> 3-Methylcrotonyl-CoA + H2O (R04137, EC 4.2.1.17). Catalysed by 3-hydroxyacyl-CoA dehydrogenase / enoyl-CoA hydratase / 3-hydroxybutyryl-CoA epimerase: fadJ; 3-hydroxyacyl-CoA dehydrogenase / enoyl-CoA hydratase / 3-hydroxybutyryl-CoA epimerase / enoyl-CoA isomerase: fadB.
(2S,3S)-3-Hydroxy-2-methylbutanoyl-CoA <=> 2-Methylacetoacetyl-CoA. (2S,3S)-3-Hydroxy-2-methylbutanoyl-CoA + NAD+ <=> 2-Methylacetoacetyl-CoA + NADH + H+ (R04203, EC 1.1.1.35). Catalysed by 3-hydroxyacyl-CoA dehydrogenase / enoyl-CoA hydratase / 3-hydroxybutyryl-CoA epimerase: fadJ; 3-hydroxyacyl-CoA dehydrogenase / enoyl-CoA hydratase / 3-hydroxybutyryl-CoA epimerase / enoyl-CoA isomerase: fadB.
(2S,3S)-3-Hydroxy-2-methylbutanoyl-CoA <=> 2-Methylbut-2-enoyl-CoA. (2S,3S)-3-Hydroxy-2-methylbutanoyl-CoA <=> 2-Methylbut-2-enoyl-CoA + H2O (R04204, EC 4.2.1.17). Catalysed by 3-hydroxyacyl-CoA dehydrogenase / enoyl-CoA hydratase / 3-hydroxybutyryl-CoA epimerase: fadJ; 3-hydroxyacyl-CoA dehydrogenase / enoyl-CoA hydratase / 3-hydroxybutyryl-CoA epimerase / enoyl-CoA isomerase: fadB.
Se-Methyl-L-selenocysteine <=> Methaneselenol. Se-Methyl-L-selenocysteine + H2O <=> Pyruvate + Ammonia + Methaneselenol (R09366, EC 4.4.1.1). Catalysed by cystathionine gamma-lyase: EH207_11595.
L-Selenocysteine <=> L-Selenocystathionine. O-Phosphorylhomoserine + L-Selenocysteine <=> L-Selenocystathionine + Orthophosphate (R04944, EC 2.5.1.48). Catalysed by cystathionine gamma-synthase: EH207_16650.
L-Selenocystathionine <=> Selenohomocysteine. L-Selenocystathionine + H2O <=> Selenohomocysteine + Ammonia + Pyruvate (R04941, EC 4.4.1.13). Catalysed by cysteine-S-conjugate beta-lyase: EH207_01385.
Selenohomocysteine <=> L-Selenomethionine. Selenohomocysteine + 5-Methyltetrahydropteroyltri-L-glutamate <=> L-Selenomethionine + Tetrahydropteroyltri-L-glutamate (R09365, EC 2.1.1.13, 2.1.1.14). Catalysed by 5-methyltetrahydrofolate--homocysteine methyltransferase: EH207_15100; 5-methyltetrahydropteroyltriglutamate--homocysteine methyltransferase: EH207_15275.
L-Selenomethionine <=> Methaneselenol. L-Selenomethionine + H2O <=> Methaneselenol + Ammonia + 2-Oxobutanoate (R04770, EC 4.4.1.1). Catalysed by cystathionine gamma-lyase: EH207_11595.
L-Selenomethionine <=> Selenomethionyl-tRNA(Met). ATP + L-Selenomethionine + tRNA(Met) <=> AMP + Diphosphate + Selenomethionyl-tRNA(Met) (R04773, EC 6.1.1.10). Catalysed by methionyl-tRNA synthetase: EH207_05785.
L-Selenocysteine <=> L-Selenocystathionine. O-Succinyl-L-homoserine + L-Selenocysteine <=> L-Selenocystathionine + Succinate (R04946, EC 2.5.1.48). Catalysed by cystathionine gamma-synthase: EH207_16650.
trans-3-Chloroallyl aldehyde <=> trans-3-Chloro-2-propene-1-ol. trans-3-Chloro-2-propene-1-ol + NAD+ <=> trans-3-Chloroallyl aldehyde + NADH + H+ (R05233, EC 1.1.1.1). Catalysed by S-(hydroxymethyl)glutathione dehydrogenase / alcohol dehydrogenase: EH207_10445; acetaldehyde dehydrogenase / alcohol dehydrogenase: EH207_09115.
cis-3-Chloroallyl aldehyde <=> cis-3-Chloro-2-propene-1-ol. cis-3-Chloro-2-propene-1-ol + NAD+ <=> cis-3-Chloroallyl aldehyde + NADH + H+ (R05234, EC 1.1.1.1). Catalysed by S-(hydroxymethyl)glutathione dehydrogenase / alcohol dehydrogenase: EH207_10445; acetaldehyde dehydrogenase / alcohol dehydrogenase: EH207_09115.
cis-2-Chloro-4-carboxymethylenebut-2-en-1,4-olide <=> 2-Chloromaleylacetate. cis-2-Chloro-4-carboxymethylenebut-2-en-1,4-olide + H2O <=> 2-Chloromaleylacetate (R05511, EC 3.1.1.45). Catalysed by carboxymethylenebutenolidase: EH207_15265.
Reduced riboflavin <=> Riboflavin. Reduced riboflavin + NADP+ <=> Riboflavin + NADPH + H+ (R05707, EC 1.5.1.41). Catalysed by NAD(P)H-flavin reductase: EH207_15160.
Cobalt-precorrin 3 <=> Cobalt-precorrin 4. Cobalt-precorrin 3 + S-Adenosyl-L-methionine <=> Cobalt-precorrin 4 + S-Adenosyl-L-homocysteine (R05809, EC 2.1.1.131). Catalysed by precorrin-3B C17-methyltransferase / cobalt-factor III methyltransferase: EH207_06505.
1-(1-Alkenyl)-sn-glycero-3-phosphoethanolamine <=> O-1-Alk-1-enyl-2-acyl-sn-glycero-3-phosphoethanolamine. O-1-Alk-1-enyl-2-acyl-sn-glycero-3-phosphoethanolamine + H2O <=> 1-(1-Alkenyl)-sn-glycero-3-phosphoethanolamine + Carboxylate (R07379, EC 3.1.1.4). Catalysed by phospholipase A1/A2: EH207_15980.
4-Fluoromuconolactone <=> 2-Maleylacetate. 4-Fluoromuconolactone + H2O <=> 2-Maleylacetate + Hydrofluoric acid (R08121, EC 3.1.1.45). Catalysed by carboxymethylenebutenolidase: EH207_15265.
Reduced riboflavin <=> Riboflavin. Reduced riboflavin + NAD+ <=> Riboflavin + NADH + H+ (R09750, EC 1.5.1.41). Catalysed by NAD(P)H-flavin reductase: EH207_15160.
1D-chiro-Inositol <=> 1-Keto-D-chiro-inositol. 1D-chiro-Inositol + NAD+ <=> 1-Keto-D-chiro-inositol + NADH + H+ (R09951, EC 1.1.1.369). Catalysed by myo-inositol 2-dehydrogenase / D-chiro-inositol 1-dehydrogenase: iolG1.
Linamarin <=> Acetone cyanohydrin. Linamarin + H2O <=> Acetone cyanohydrin + beta-D-Glucose (R10040, EC 3.2.1.21). Catalysed by beta-glucosidase: bglX.
Biotin sulfoxide <=> Biotin. Biotin sulfoxide + NADPH + H+ <=> Biotin + NADP+ + H2O (R10127, EC 1.-.-.-). Catalysed by biotin/methionine sulfoxide reductase: EH207_03145, EH207_03650.
(S)-2-Aminobutanoate <=> 2-Oxobutanoate. (S)-2-Aminobutanoate + 2-Oxoglutarate <=> 2-Oxobutanoate + L-Glutamate (R10991, EC 2.6.1.42). Catalysed by branched-chain amino acid aminotransferase: EH207_16250.
(S)-2-Aminobutanoate <=> gamma-L-Glutamyl-L-2-aminobutyrate. ATP + L-Glutamate + (S)-2-Aminobutanoate <=> ADP + Orthophosphate + gamma-L-Glutamyl-L-2-aminobutyrate (R10993, EC 6.3.2.2). Catalysed by glutamate---cysteine ligase: EH207_03970.
gamma-L-Glutamyl-L-2-aminobutyrate <=> Ophthalmate. ATP + gamma-L-Glutamyl-L-2-aminobutyrate + Glycine <=> ADP + Orthophosphate + Ophthalmate (R10994, EC 6.3.2.3). Catalysed by glutathione synthase: EH207_14710.
Oxamate <=> Oxalate. Oxamate + H2O <=> Oxalate + Ammonia (R11617, EC 3.5.1.126). Catalysed by oxamate amidohydrolase: EH207_04185.
H. pylori KDO2-lipid IVA <=> Stearoyl-KDO2-lipid IVA. Octadecanoyl-[acyl-carrier protein] + H. pylori KDO2-lipid IVA <=> Stearoyl-KDO2-lipid IVA + Acyl-carrier protein (R12193, EC 2.3.1.-). Catalysed by Kdo2-lipid IVA lauroyltransferase/acyltransferase: lpxL.
Acyl-[acyl-carrier protein] <=> Acyl phosphate. Acyl-[acyl-carrier protein] + Orthophosphate <=> Acyl phosphate + Acyl-carrier protein (R12240, EC 2.3.1.274). Catalysed by phosphate acyltransferase: plsX (EH207_07195).
Daidzin <=> Daidzein. Daidzin + H2O <=> Daidzein + beta-D-Glucose (R13051, EC 3.2.1.21). Catalysed by beta-glucosidase: bglX.
D-Cysteate <=> Pyruvate. D-Cysteate + H2O <=> Pyruvate + HSO3- + Ammonia (R13759). Catalysed by L-cysteate sulfo-lyase: EH207_11330.
Acyl-[acyl-carrier protein] + Malonyl-[acyl-carrier protein] <=> 3-Oxoacyl-[acyl-carrier protein] + CO2 + Acyl-carrier protein (R02768, EC 2.3.1.179, 2.3.1.41). Catalysed by 3-oxoacyl-[acyl-carrier-protein] synthase I: EH207_11985; 3-oxoacyl-[acyl-carrier-protein] synthase II: EH207_07220, EH207_07505.

[Other genes on the map]
cydX (EH207_05610): cytochrome bd-I oxidase subunit CydX [K00424; EC 7.1.1.7]
EH207_17770: F0F1 ATP synthase subunit A [K02108]
EH207_17780: F0F1 ATP synthase subunit B [K02109]
EH207_17775: ATP synthase subunit C [K02110]
atpA (EH207_17790): F0F1 ATP synthase subunit alpha [K02111; EC 7.1.2.2, 7.2.2.1]
atpD (EH207_17800): F0F1 ATP synthase subunit beta [K02112; EC 7.1.2.2, 7.2.2.1]
EH207_17785: F0F1 ATP synthase subunit delta [K02113]
EH207_17805: F0F1 ATP synthase subunit epsilon [K02114]
EH207_17795: F0F1 ATP synthase subunit gamma [K02115]
EH207_04700: cytochrome o ubiquinol oxidase subunit III [K02299]
EH207_04695: cytochrome o ubiquinol oxidase subunit IV [K02300]
EH207_05435: glucosamine-6-phosphate deaminase [K02564; EC 3.5.99.6]
EH207_15360: lipopolysaccharide 1,6-galactosyltransferase [K02840; EC 2.4.1.-]
rfaC (EH207_15335): lipopolysaccharide heptosyltransferase RfaC [K02841; EC 2.4.99.23]
rfaF (EH207_15330): ADP-heptose--LPS heptosyltransferase RfaF [K02843; EC 2.4.99.24]
EH207_15350: glycosyltransferase [K02844; EC 2.4.1.-]
EH207_15340: O-antigen ligase domain-containing protein [K02847; EC 2.4.99.26]
rfaP (EH207_15355): lipopolysaccharide core heptose(I) kinase RfaP [K02848; EC 2.7.1.235]
rfaQ (EH207_15345): lipopolysaccharide core heptosyltransferase RfaQ [K02849; EC 2.4.99.25]
EH207_15365: lipopolysaccharide 3-alpha-galactosyltransferase [K03275; EC 2.4.1.-]
EH207_15370: hypothetical protein [K03279; EC 2.4.1.58]
EH207_14195: peptidoglycan glycosyltransferase FtsI [K03587; EC 3.4.16.4]
EH207_01225: monofunctional biosynthetic peptidoglycan transglycosylase [K03814; EC 2.4.99.28]
EH207_07285: NAD(P)/FAD-dependent oxidoreductase [K03885; EC 1.6.5.9]
EH207_13270: bifunctional glycosyl transferase/transpeptidase [K05365; EC 2.4.99.28, 3.4.16.4]
EH207_00420: carboxypeptidase/penicillin-binding protein 1A [K05366; EC 2.4.99.28, 3.4.16.4]
EH207_05295: penicillin-binding protein 2 [K05515; EC 3.4.16.4]
EH207_05280: serine-type D-Ala-D-Ala carboxypeptidase [K07258; EC 3.4.16.4]
EH207_10395: serine-type D-Ala-D-Ala carboxypeptidase [K07258; EC 3.4.16.4]
EH207_02365: serine-type D-Ala-D-Ala carboxypeptidase [K07259; EC 3.4.16.4, 3.4.21.-]
EH207_02485: SCP2 domain-containing protein [K24843]
EH207_09260: fumarylacetoacetate hydrolase family protein [K29029; EC 5.3.2.2]

The pathway described above: Metabolic pathways - Brenneria rubrifaciens
KEGG pathway brb01100

[Modules complete in this genome]
Valine/isoleucine biosynthesis, pyruvate => valine / 2-oxobutanoate => isoleucine (M00019)
Serine biosynthesis, glycerate-3P => serine (M00020)
Cysteine biosynthesis, serine => cysteine (M00021)
Shikimate pathway, phosphoenolpyruvate + erythrose-4P => chorismate (M00022)
Tryptophan biosynthesis, chorismate => tryptophan (M00023)
Phenylalanine biosynthesis, chorismate => phenylpyruvate => phenylalanine (M00024)
Tyrosine biosynthesis, chorismate => HPP => tyrosine (M00025)
Riboflavin biosynthesis, plants and bacteria, GTP => riboflavin/FMN/FAD (M00125)
Tetrahydrofolate biosynthesis, GTP => THF (M00126)
Fumarate reductase, prokaryotes (M00150)
C10-C20 isoprenoid biosynthesis, bacteria (M00364)
Histidine biosynthesis, PRPP => histidine (M00026)
Ornithine biosynthesis, glutamate => ornithine (M00028)
Thiamine biosynthesis, prokaryotes, AIR (+ DXP/tyrosine) => TMP/TPP (M00127)
Pyrimidine degradation, uracil => beta-alanine, thymine => 3-aminoisobutanoate (M00046)
De novo purine biosynthesis, PRPP + glutamine => IMP (M00048)
Adenine ribonucleotide biosynthesis, IMP => ADP,ATP (M00049)
Guanine ribonucleotide biosynthesis, IMP => GDP,GTP (M00050)
De novo pyrimidine biosynthesis, glutamine (+ PRPP) => UMP (M00051)
Pyrimidine ribonucleotide biosynthesis, UMP => UDP/UTP,CDP/CTP (M00052)
Deoxyribonucleotide biosynthesis, ADP/GDP/CDP/UDP => dATP/dGTP/dCTP/dUTP (M00053)
Methionine salvage pathway (M00034)
beta-Oxidation, acyl-CoA synthesis (M00086)
KDO2-lipid A biosynthesis, Raetz pathway, LpxL-LpxM type (M00060)
Glucuronate degradation, glucuronate => pyruvate + glyceraldehyde-3P (M00061)
CMP-KDO biosynthesis, ribulose-5P => CMP-KDO (M00063)
ADP-LDmanHep biosynthesis, sedoheptulose-7P => ADP-LDmanHep (M00064)
Cytochrome bd ubiquinol oxidase (M00153)
Cysteine biosynthesis, homocysteine + serine => cysteine (M00338)
NADH:quinone oxidoreductase, prokaryotes (M00144)
Succinate dehydrogenase, prokaryotes (M00149)
Citrate cycle, first carbon oxidation, oxaloacetate => 2-oxoglutarate (M00010)
Citrate cycle, second carbon oxidation, 2-oxoglutarate => oxaloacetate (M00011)
Glycolysis, core module involving three-carbon compounds (M00002)
Gluconeogenesis, oxaloacetate => fructose-6P (M00003)
Pentose phosphate pathway (Pentose phosphate cycle) (M00004)
PRPP biosynthesis, ribose-5P => PRPP (M00005)
Pentose phosphate pathway, oxidative phase, glucose-6P => ribulose-5P (M00006)
NAD biosynthesis, aspartate => quinolinate => NAD (M00115)
Menaquinone biosynthesis, chorismate (+ polyprenyl-PP) => menaquinol (M00116)
Ubiquinone biosynthesis, prokaryotes, chorismate (+ polyprenyl-PP) => ubiquinol (M00117)
Glutathione biosynthesis, glutamate => glutathione (M00118)
Pantothenate biosynthesis, valine/L-aspartate => pantothenate (M00119)
Pentose phosphate pathway, non-oxidative phase, fructose-6P => ribose-5P (M00007)
Citrate cycle (TCA cycle, Krebs cycle) (M00009)
Proline biosynthesis, glutamate => proline (M00015)
Lysine biosynthesis, succinyl-DAP pathway, aspartate => lysine (M00016)
Methionine biosynthesis, aspartate => homoserine => methionine (M00017)
Threonine biosynthesis, aspartate => homoserine => threonine (M00018)
Coenzyme A biosynthesis, pantothenate => CoA (M00120)
Heme biosynthesis, plants and bacteria, glutamate => heme (M00121)
Cobalamin biosynthesis, cobyrinate a,c-diamide => cobalamin (M00122)
Biotin biosynthesis, pimeloyl-ACP/CoA => biotin (M00123)
Pyridoxal phosphate biosynthesis, erythrose-4P => pyridoxal-P (M00124)
C5 isoprenoid biosynthesis, non-mevalonate pathway (M00096)
Assimilatory sulfate reduction, sulfate => H2S (M00176)
Betaine biosynthesis, choline => betaine (M00555)
Glycine cleavage system (M00621)
Galactose degradation, Leloir pathway, galactose => alpha-D-glucose-1P (M00632)
Cytochrome o ubiquinol oxidase (M00417)
UDP-Gal biosynthesis, Gal => UDP-Gal (M00554)
Isoleucine biosynthesis, threonine => 2-oxobutanoate => isoleucine (M00570)
Pimeloyl-ACP biosynthesis, BioC-BioH pathway, malonyl-ACP => pimeloyl-ACP (M00572)
F-type ATPase, prokaryotes and chloroplasts (M00157)
Phosphate acetyltransferase-acetate kinase pathway, acetyl-CoA => acetate (M00579)
Leucine biosynthesis, 2-oxoisovalerate => 2-oxoisocaproate (M00432)
Fatty acid biosynthesis, initiation (M00082)
Fatty acid biosynthesis, elongation (M00083)
CAM (Crassulacean acid metabolism), dark (M00168)
Pyruvate oxidation, pyruvate => acetyl-CoA (M00307)
beta-Oxidation (M00087)
Phosphatidylethanolamine (PE) biosynthesis, PA => PS => PE (M00093)
Nitrogen fixation, nitrogen => ammonia (M00175)
Arginine biosynthesis, ornithine => arginine (M00844)
Siroheme biosynthesis, glutamyl-tRNA => siroheme (M00846)
dTDP-L-Rha biosynthesis, Glc-1P => dTDP-L-Rha (M00793)
Arginine succinyltransferase pathway, arginine => glutamate (M00879)
Lipoic acid biosynthesis, plants and bacteria, octanoyl-ACP => dihydrolipoyl-E2/H (M00881)
Molybdenum cofactor biosynthesis, GTP => molybdenum cofactor (M00880)
Pyrimidine deoxyribonucleotide biosynthesis, UDP => dTTP (M00938)
Proline degradation, proline => glutamate (M00970)
Guanine ribonucleotide degradation, GMP => Urate (M00959)
UDP-GlcNAc biosynthesis, prokaryotes, Fru-6P => UDP-GlcNAc (M00909)
Adenine ribonucleotide degradation, AMP => Urate (M00958)
Aerobactin biosynthesis, lysine => aerobactin (M00918)
Ubiquinone biosynthesis, O2-independent, prokaryotes, chorismate (+ polyprenyl-PP) => ubiquinol (M00989)
UDP-MurNAc biosynthesis, Fru-6P => UDP-MurNAc (M00995)
PreQ1 biosynthesis, GTP => 7-Aminomethyl-7-deazaguanine (M00988)
UDP-ManNAcA biosynthesis, UDP-GlcNAc => UDP-ManNAcA (M01014)
dTDP-D-Fuc4NAc biosynthesis, Glc-1P => dTDP-D-Fuc4NAc (M01025)

[Related pathways]
Glycolysis / Gluconeogenesis; Citrate cycle (TCA cycle); Pentose phosphate pathway; Pentose and glucuronate interconversions; Fructose and mannose metabolism; Galactose metabolism; Ascorbate and aldarate metabolism; Fatty acid biosynthesis; Fatty acid degradation; Ubiquinone and other terpenoid-quinone biosynthesis; Oxidative phosphorylation; Arginine biosynthesis; Purine metabolism; Pyrimidine metabolism; Alanine, aspartate and glutamate metabolism; Glycine, serine and threonine metabolism; Monobactam biosynthesis; Cysteine and methionine metabolism; Valine, leucine and isoleucine degradation; Valine, leucine and isoleucine biosynthesis; Lysine biosynthesis; Lysine degradation; Arginine and proline metabolism; Carbapenem biosynthesis; Prodigiosin biosynthesis; Histidine metabolism; Tyrosine metabolism; Phenylalanine metabolism; Chlorocyclohexane and chlorobenzene degradation; Benzoate degradation; Fluorobenzoate degradation; Tryptophan metabolism; Phenylalanine, tyrosine and tryptophan biosynthesis; Novobiocin biosynthesis; beta-Alanine metabolism; Taurine and hypotaurine metabolism; Selenocompound metabolism; Cyanoamino acid metabolism; D-Amino acid metabolism; Glutathione metabolism; Starch and sucrose metabolism; Amino sugar and nucleotide sugar metabolism; Streptomycin biosynthesis; Polyketide sugar unit biosynthesis; Acarbose and validamycin biosynthesis; Lipopolysaccharide biosynthesis; O-Antigen nucleotide sugar biosynthesis; O-Antigen repeat unit biosynthesis; Exopolysaccharide biosynthesis; Peptidoglycan biosynthesis; Teichoic acid biosynthesis; Glycerolipid metabolism; Inositol phosphate metabolism; Glycerophospholipid metabolism; Ether lipid metabolism; alpha-Linolenic acid metabolism; Pyruvate metabolism; Toluene degradation; Chloroalkane and chloroalkene degradation; Naphthalene degradation; Aminobenzoate degradation; Glyoxylate and dicarboxylate metabolism; Nitrotoluene degradation; Propanoate metabolism; Styrene degradation; Butanoate metabolism; C5-Branched dibasic acid metabolism; One carbon pool by folate; Methane metabolism; Carbon fixation by Calvin cycle; Other carbon fixation pathways; Thiamine metabolism; Riboflavin metabolism; Vitamin B6 metabolism; Nicotinate and nicotinamide metabolism; Pantothenate and CoA biosynthesis; Biotin metabolism; Lipoic acid metabolism; Folate biosynthesis; Porphyrin metabolism; Terpenoid backbone biosynthesis; Pinene, camphor and geraniol degradation; Nitrogen metabolism; Sulfur metabolism; Caprolactam degradation; Degradation of flavonoids; Biosynthesis of various other secondary metabolites; Biosynthesis of various plant secondary metabolites; Biosynthesis of unsaturated fatty acids; Biosynthesis of siderophore group nonribosomal peptides
